# Benzoate degradation - Halomonas sp. MS1
KEGG pathway hams00362
Organism: Halomonas sp. MS1 (Prokaryotes > Bacteria > other Gammaproteobacteria > Halomonas)
Derived from the reference map by orthology, which does not show that the pathway is active here.
Only part of this genome's gene assignments is listed here.
Class: Metabolism > Xenobiotics biodegradation and metabolism

Catechol ortho-cleavage, catechol => 3-oxoadipate (module M00568, complete in this genome):
1) Catechol => cis,cis-Muconate. Catechol + Oxygen <=> cis,cis-Muconate (R00817, EC 1.13.11.1). Catalysed by catechol 1,2-dioxygenase: catA (NF683_06585).
2) cis,cis-Muconate <=> (S)-5-Oxo-2,5-dihydrofuran-2-acetate. Reaction R06989.
3) (S)-5-Oxo-2,5-dihydrofuran-2-acetate <=> 2-Oxo-2,3-dihydrofuran-5-acetate (R06990, EC 5.3.3.4). Catalysed by muconolactone D-isomerase: catC (NF683_05440), catC (NF683_06590).
4) 2-Oxo-2,3-dihydrofuran-5-acetate => 3-Oxoadipate. Reaction R02991.

Further reactions:
- 3-Oxoadipyl-CoA => Succinyl-CoA + Acetyl-CoA. Succinyl-CoA + Acetyl-CoA <=> CoA + 3-Oxoadipyl-CoA (R00829, EC 2.3.1.174). Catalysed by 3-oxoadipyl-CoA thiolase: pcaF (NF683_05200), pcaF (NF683_05450).
- 3-Hydroxypimeloyl-CoA => 3-Oxopimeloyl-CoA. 3-Hydroxypimeloyl-CoA + NAD+ <=> 3-Oxopimeloyl-CoA + NADH + H+ (R05305, EC 1.1.1.35). Catalysed by 3-hydroxyacyl-CoA dehydrogenase / enoyl-CoA hydratase / 3-hydroxybutyryl-CoA epimerase / enoyl-CoA isomerase: fadB (NF683_14125).
- Crotonoyl-CoA => (S)-3-Hydroxybutanoyl-CoA. (S)-3-Hydroxybutanoyl-CoA <=> Crotonoyl-CoA + H2O (R03026, EC 4.2.1.17). Catalysed by 3-hydroxyacyl-CoA dehydrogenase / enoyl-CoA hydratase / 3-hydroxybutyryl-CoA epimerase / enoyl-CoA isomerase: fadB.

Modules complete in this genome:
- Catechol ortho-cleavage, catechol => 3-oxoadipate (M00568)
